# Amino Sugar and Nucleotide Sugar Metabolism III (SMP0409010)

Organism: Alistipes shahii WAL 8301
Category: Metabolite Pathway / Metabolic
Propagated by homology from SMP0000914

## Description
The synthesis of amino sugars and nucleotide sugars starts with the phosphorylation of N-Acetylmuramic acid (MurNac) through its transport from the periplasmic space to the cytoplasm. Once in the cytoplasm, MurNac and water undergo a reversible reaction catalyzed by N-acetylmuramic acid 6-phosphate etherase, producing a D-lactic acid and N-Acetyl-D-Glucosamine 6-phosphate. This latter compound can also be introduced into the cytoplasm through a phosphorylating PTS permase in the inner membrane that allows for the transport of N-Acetyl-D-glucosamine from the periplasmic space. N-Acetyl-D-Glucosamine 6-phosphate can also be obtained from chitin dependent reactions. Chitin is hydrated through a bifunctional chitinase to produce chitobiose. This in turn gets hydrated by a beta-hexosaminidase to produce N-acetyl-D-glucosamine. The latter undergoes an atp dependent phosphorylation leading to the production of N-Acetyl-D-Glucosamine 6-phosphate. N-Acetyl-D-Glucosamine 6-phosphate is then be deacetylated in order to produce Glucosamine 6-phosphate through a N-acetylglucosamine-6-phosphate deacetylase. This compound can either be isomerized or deaminated into Beta-D-fructofuranose 6-phosphate through a glucosamine-fructose-6-phosphate aminotransferase and a glucosamine-6-phosphate deaminase respectively. Glucosamine 6-phosphate undergoes a reversible reaction to glucosamine 1 phosphate through a phosphoglucosamine mutase. This compound is then acetylated through a bifunctional protein glmU to produce a N-Acetyl glucosamine 1-phosphate. N-Acetyl glucosamine 1-phosphate enters the nucleotide sugar synthesis by reacting with UTP and hydrogen ion through a bifunctional protein glmU releasing pyrophosphate and a Uridine diphosphate-N-acetylglucosamine.This compound can either be isomerized into a UDP-N-acetyl-D-mannosamine or undergo a reaction with phosphoenolpyruvic acid through UDP-N-acetylglucosamine 1-carboxyvinyltransferase releasing a phosphate and a UDP-N-Acetyl-alpha-D-glucosamine-enolpyruvate. UDP-N-acetyl-D-mannosamine undergoes a NAD dependent dehydrogenation through a UDP-N-acetyl-D-mannosamine dehydrogenase, releasing NADH, a hydrogen ion and a UDP-N-Acetyl-alpha-D-mannosaminuronate, This compound is then used in the production of enterobacterial common antigens. UDP-N-Acetyl-alpha-D-glucosamine-enolpyruvate is reduced through a NADPH dependent UDP-N-acetylenolpyruvoylglucosamine reductase, releasing a NADP and a UDP-N-acetyl-alpha-D-muramate. This compound is involved in the D-glutamine and D-glutamate metabolism.